One subsystem of ecYeastGEM_HiT (SysBioChalmers/workshops), a genome-scale metabolic model of Saccharomyces cerevisiae S288C: 374 reactions and 25 genes (part 3 of 3).

reaction | equation | compartment | EC | gene rule | PMID
TAG lipase (1-18:1, 2-18:1, 3-18:1), lipid particle (No1) | 2.2584e-05 prot_P38139 [cytoplasm] + pmet_r_3295 [lipid particle] → H+ [lipid particle] + oleate [lipid particle] + diglyceride (1-18:1, 2-18:1) [lipid particle] | several | - | LDH1 [YBR204C] | -
TAG lipase (1-18:1, 2-18:1, 3-18:1), lipid particle (No2) | 2.2584e-05 prot_P36165 [cytoplasm] + pmet_r_3295 [lipid particle] → H+ [lipid particle] + oleate [lipid particle] + diglyceride (1-18:1, 2-18:1) [lipid particle] | several | - | TGL4 [YKR089C] | -
TAG lipase (1-18:1, 2-18:1, 3-18:1), lipid particle (No3) | 2.2584e-05 prot_P40308 [cytoplasm] + pmet_r_3295 [lipid particle] → H+ [lipid particle] + oleate [lipid particle] + diglyceride (1-18:1, 2-18:1) [lipid particle] | several | - | TGL3 [YMR313C] | -
TAG lipase (1-18:1, 2-18:1, 3-18:1), lipid particle (No4) | 2.2584e-05 prot_Q12043 [cytoplasm] + pmet_r_3295 [lipid particle] → H+ [lipid particle] + oleate [lipid particle] + diglyceride (1-18:1, 2-18:1) [lipid particle] | several | - | TGL5 [YOR081C] | -
PC phospholipase A2 (1-16:0, 2-16:1), lipid particle (No1) | H2O [lipid particle] + phosphatidylcholine (1-16:0, 2-16:1) [lipid particle] + 2.2584e-05 prot_P36165 [cytoplasm] → H+ [lipid particle] + palmitoleate [lipid particle] + 1-acylglycerophosphocholine (16:0) [lipid particle] | several | - | TGL4 [YKR089C] | -
PC phospholipase A2 (1-16:1, 2-16:1), lipid particle (No1) | H2O [lipid particle] + phosphatidylcholine (1-16:1, 2-16:1) [lipid particle] + 2.2584e-05 prot_P36165 [cytoplasm] → H+ [lipid particle] + palmitoleate [lipid particle] + 1-acylglycerophosphocholine (16:1) [lipid particle] | several | - | TGL4 [YKR089C] | -
PC phospholipase A2 (1-18:0, 2-16:1), lipid particle (No1) | H2O [lipid particle] + phosphatidylcholine (1-18:0, 2-16:1) [lipid particle] + 2.2584e-05 prot_P36165 [cytoplasm] → H+ [lipid particle] + palmitoleate [lipid particle] + 1-acylglycerophosphocholine (18:0) [lipid particle] | several | - | TGL4 [YKR089C] | -
PC phospholipase A2 (1-18:1, 2-16:1), lipid particle (No1) | H2O [lipid particle] + phosphatidylcholine (1-18:1, 2-16:1) [lipid particle] + 2.2584e-05 prot_P36165 [cytoplasm] → H+ [lipid particle] + palmitoleate [lipid particle] + 1-acylglycerophosphocholine (18:1) [lipid particle] | several | - | TGL4 [YKR089C] | -
PC phospholipase A2 (1-16:0, 2-18:1), lipid particle (No1) | H2O [lipid particle] + phosphatidylcholine (1-16:0, 2-18:1) [lipid particle] + 2.2584e-05 prot_P36165 [cytoplasm] → H+ [lipid particle] + oleate [lipid particle] + 1-acylglycerophosphocholine (16:0) [lipid particle] | several | - | TGL4 [YKR089C] | -
PC phospholipase A2 (1-16:1, 2-18:1), lipid particle (No1) | H2O [lipid particle] + phosphatidylcholine (1-16:1, 2-18:1) [lipid particle] + 2.2584e-05 prot_P36165 [cytoplasm] → H+ [lipid particle] + oleate [lipid particle] + 1-acylglycerophosphocholine (16:1) [lipid particle] | several | - | TGL4 [YKR089C] | -
PC phospholipase A2 (1-18:0, 2-18:1), lipid particle (No1) | H2O [lipid particle] + phosphatidylcholine (1-18:0, 2-18:1) [lipid particle] + 2.2584e-05 prot_P36165 [cytoplasm] → H+ [lipid particle] + oleate [lipid particle] + 1-acylglycerophosphocholine (18:0) [lipid particle] | several | - | TGL4 [YKR089C] | -
PC phospholipase A2 (1-18:1, 2-18:1), lipid particle (No1) | H2O [lipid particle] + phosphatidylcholine (1-18:1, 2-18:1) [lipid particle] + 2.2584e-05 prot_P36165 [cytoplasm] → H+ [lipid particle] + oleate [lipid particle] + 1-acylglycerophosphocholine (18:1) [lipid particle] | several | - | TGL4 [YKR089C] | -
PE phospholipase A2 (1-16:0, 2-16:1), lipid particle (No1) | H2O [lipid particle] + phosphatidylethanolamine (1-16:0, 2-16:1) [lipid particle] + 2.2584e-05 prot_P36165 [cytoplasm] → H+ [lipid particle] + palmitoleate [lipid particle] + 1-acylglycerophosphoethanolamine (16:0) [lipid particle] | several | - | TGL4 [YKR089C] | -
PE phospholipase A2 (1-16:1, 2-16:1), lipid particle (No1) | H2O [lipid particle] + phosphatidylethanolamine (1-16:1, 2-16:1) [lipid particle] + 2.2584e-05 prot_P36165 [cytoplasm] → H+ [lipid particle] + palmitoleate [lipid particle] + 1-acylglycerophosphoethanolamine (16:1) [lipid particle] | several | - | TGL4 [YKR089C] | -
PE phospholipase A2 (1-18:0, 2-16:1), lipid particle (No1) | H2O [lipid particle] + phosphatidylethanolamine (1-18:0, 2-16:1) [lipid particle] + 2.2584e-05 prot_P36165 [cytoplasm] → H+ [lipid particle] + palmitoleate [lipid particle] + 1-acylglycerophosphoethanolamine (18:0) [lipid particle] | several | - | TGL4 [YKR089C] | -
PE phospholipase A2 (1-18:1, 2-16:1), lipid particle (No1) | H2O [lipid particle] + phosphatidylethanolamine (1-18:1, 2-16:1) [lipid particle] + 2.2584e-05 prot_P36165 [cytoplasm] → H+ [lipid particle] + palmitoleate [lipid particle] + 1-acylglycerophosphoethanolamine (18:1) [lipid particle] | several | - | TGL4 [YKR089C] | -
PE phospholipase A2 (1-16:0, 2-18:1), lipid particle (No1) | H2O [lipid particle] + phosphatidylethanolamine (1-16:0, 2-18:1) [lipid particle] + 2.2584e-05 prot_P36165 [cytoplasm] → H+ [lipid particle] + oleate [lipid particle] + 1-acylglycerophosphoethanolamine (16:0) [lipid particle] | several | - | TGL4 [YKR089C] | -
PE phospholipase A2 (1-16:1, 2-18:1), lipid particle (No1) | H2O [lipid particle] + phosphatidylethanolamine (1-16:1, 2-18:1) [lipid particle] + 2.2584e-05 prot_P36165 [cytoplasm] → H+ [lipid particle] + oleate [lipid particle] + 1-acylglycerophosphoethanolamine (16:1) [lipid particle] | several | - | TGL4 [YKR089C] | -
PE phospholipase A2 (1-18:0, 2-18:1), lipid particle (No1) | H2O [lipid particle] + phosphatidylethanolamine (1-18:0, 2-18:1) [lipid particle] + 2.2584e-05 prot_P36165 [cytoplasm] → H+ [lipid particle] + oleate [lipid particle] + 1-acylglycerophosphoethanolamine (18:0) [lipid particle] | several | - | TGL4 [YKR089C] | -
PE phospholipase A2 (1-18:1, 2-18:1), lipid particle (No1) | H2O [lipid particle] + phosphatidylethanolamine (1-18:1, 2-18:1) [lipid particle] + 2.2584e-05 prot_P36165 [cytoplasm] → H+ [lipid particle] + oleate [lipid particle] + 1-acylglycerophosphoethanolamine (18:1) [lipid particle] | several | - | TGL4 [YKR089C] | -
acyl-CoA:sterol acyltransferase (oleoyl-CoA:episterol), ER membrane (No1) | oleoyl-CoA [endoplasmic reticulum membrane] + episterol [endoplasmic reticulum membrane] + 2.69e-08 prot_P25628 [cytoplasm] → CoA [endoplasmic reticulum membrane] + episteryl oleate [endoplasmic reticulum membrane] | several | - | ARE1 [YCR048W] | -
acyl-CoA:sterol acyltransferase (oleoyl-CoA:episterol), ER membrane (reversible) (No1) | CoA [endoplasmic reticulum membrane] + episteryl oleate [endoplasmic reticulum membrane] + 2.69e-08 prot_P25628 [cytoplasm] → oleoyl-CoA [endoplasmic reticulum membrane] + episterol [endoplasmic reticulum membrane] | several | - | ARE1 [YCR048W] | -
acyl-CoA:sterol acyltransferase (oleoyl-CoA:ergosterol), ER membrane (arm) | oleoyl-CoA + ergosterol → pmet_r_0127 | endoplasmic reticulum membrane | - | ARE1 [YCR048W] or ARE2 [YNR019W] | -
acyl-CoA:sterol acyltransferase (oleoyl-CoA:ergosterol), ER membrane (No1) | 2.69e-08 prot_P25628 [cytoplasm] + pmet_r_0127 [endoplasmic reticulum membrane] → CoA [endoplasmic reticulum membrane] + ergosteryl oleate [endoplasmic reticulum membrane] | several | - | ARE1 [YCR048W] | -
acyl-CoA:sterol acyltransferase (oleoyl-CoA:ergosterol), ER membrane (reversible) (arm) | CoA + ergosteryl oleate → pmet_r_0127_REV | endoplasmic reticulum membrane | - | ARE1 [YCR048W] or ARE2 [YNR019W] | -
acyl-CoA:sterol acyltransferase (oleoyl-CoA:ergosterol), ER membrane (reversible) (No1) | 2.69e-08 prot_P25628 [cytoplasm] + pmet_r_0127_REV [endoplasmic reticulum membrane] → oleoyl-CoA [endoplasmic reticulum membrane] + ergosterol [endoplasmic reticulum membrane] | several | - | ARE1 [YCR048W] | -
acyl-CoA:sterol acyltransferase (oleoyl-CoA:fecosterol), ER membrane (No1) | oleoyl-CoA [endoplasmic reticulum membrane] + fecosterol [endoplasmic reticulum membrane] + 2.69e-08 prot_P25628 [cytoplasm] → CoA [endoplasmic reticulum membrane] + fecosteryl oleate [endoplasmic reticulum membrane] | several | - | ARE1 [YCR048W] | -
acyl-CoA:sterol acyltransferase (oleoyl-CoA:fecosterol), ER membrane (reversible) (No1) | CoA [endoplasmic reticulum membrane] + fecosteryl oleate [endoplasmic reticulum membrane] + 2.69e-08 prot_P25628 [cytoplasm] → oleoyl-CoA [endoplasmic reticulum membrane] + fecosterol [endoplasmic reticulum membrane] | several | - | ARE1 [YCR048W] | -
acyl-CoA:sterol acyltransferase (oleoyl-CoA:lanosterol), ER membrane (No1) | oleoyl-CoA [endoplasmic reticulum membrane] + lanosterol [endoplasmic reticulum membrane] + 2.69e-08 prot_P25628 [cytoplasm] → CoA [endoplasmic reticulum membrane] + lanosteryl oleate [endoplasmic reticulum membrane] | several | - | ARE1 [YCR048W] | -
acyl-CoA:sterol acyltransferase (oleoyl-CoA:lanosterol), ER membrane (reversible) (No1) | CoA [endoplasmic reticulum membrane] + lanosteryl oleate [endoplasmic reticulum membrane] + 2.69e-08 prot_P25628 [cytoplasm] → oleoyl-CoA [endoplasmic reticulum membrane] + lanosterol [endoplasmic reticulum membrane] | several | - | ARE1 [YCR048W] | -
acyl-CoA:sterol acyltransferase (oleoyl-CoA:zymosterol), ER membrane (No1) | oleoyl-CoA [endoplasmic reticulum membrane] + zymosterol [endoplasmic reticulum membrane] + 2.69e-08 prot_P25628 [cytoplasm] → CoA [endoplasmic reticulum membrane] + zymosteryl oleate [endoplasmic reticulum membrane] | several | - | ARE1 [YCR048W] | -
acyl-CoA:sterol acyltransferase (oleoyl-CoA:zymosterol), ER membrane (reversible) (No1) | CoA [endoplasmic reticulum membrane] + zymosteryl oleate [endoplasmic reticulum membrane] + 2.69e-08 prot_P25628 [cytoplasm] → oleoyl-CoA [endoplasmic reticulum membrane] + zymosterol [endoplasmic reticulum membrane] | several | - | ARE1 [YCR048W] | -
diacylglycerol acyltransferase (1-16:0, 2-16:1, 3-18:1), ER membrane (arm) | oleoyl-CoA + diglyceride (1-16:0, 2-16:1) → pmet_r_2392 | endoplasmic reticulum membrane | - | ARE1 [YCR048W] or ARE2 [YNR019W] or DGA1 [YOR245C] | -
diacylglycerol acyltransferase (1-16:0, 2-16:1, 3-18:1), ER membrane (No1) | 2.69e-08 prot_P25628 [cytoplasm] + pmet_r_2392 [endoplasmic reticulum membrane] → CoA [endoplasmic reticulum membrane] + triglyceride (1-16:0, 2-16:1, 3-18:1) [endoplasmic reticulum membrane] | several | - | ARE1 [YCR048W] | -
diacylglycerol acyltransferase (1-16:0, 2-16:1, 3-18:1), ER membrane (No2) | 2.69e-08 prot_P53629 [cytoplasm] + pmet_r_2392 [endoplasmic reticulum membrane] → CoA [endoplasmic reticulum membrane] + triglyceride (1-16:0, 2-16:1, 3-18:1) [endoplasmic reticulum membrane] | several | - | ARE2 [YNR019W] | -
diacylglycerol acyltransferase (1-16:0, 2-16:1, 3-18:1), ER membrane (No3) | 0.00030193 prot_Q08650 [cytoplasm] + pmet_r_2392 [endoplasmic reticulum membrane] → CoA [endoplasmic reticulum membrane] + triglyceride (1-16:0, 2-16:1, 3-18:1) [endoplasmic reticulum membrane] | several | - | DGA1 [YOR245C] | -
diacylglycerol acyltransferase (1-16:0, 2-18:1, 3-18:1), ER membrane (arm) | oleoyl-CoA + diglyceride (1-16:0, 2-18:1) → pmet_r_2393 | endoplasmic reticulum membrane | - | ARE1 [YCR048W] or ARE2 [YNR019W] or DGA1 [YOR245C] | -
diacylglycerol acyltransferase (1-16:0, 2-18:1, 3-18:1), ER membrane (No1) | 2.69e-08 prot_P25628 [cytoplasm] + pmet_r_2393 [endoplasmic reticulum membrane] → CoA [endoplasmic reticulum membrane] + triglyceride (1-16:0, 2-18:1, 3-18:1) [endoplasmic reticulum membrane] | several | - | ARE1 [YCR048W] | -
diacylglycerol acyltransferase (1-16:0, 2-18:1, 3-18:1), ER membrane (No2) | 2.69e-08 prot_P53629 [cytoplasm] + pmet_r_2393 [endoplasmic reticulum membrane] → CoA [endoplasmic reticulum membrane] + triglyceride (1-16:0, 2-18:1, 3-18:1) [endoplasmic reticulum membrane] | several | - | ARE2 [YNR019W] | -
diacylglycerol acyltransferase (1-16:0, 2-18:1, 3-18:1), ER membrane (No3) | 0.00030193 prot_Q08650 [cytoplasm] + pmet_r_2393 [endoplasmic reticulum membrane] → CoA [endoplasmic reticulum membrane] + triglyceride (1-16:0, 2-18:1, 3-18:1) [endoplasmic reticulum membrane] | several | - | DGA1 [YOR245C] | -
diacylglycerol acyltransferase (1-16:1, 2-16:1, 3-18:1), ER membrane (arm) | oleoyl-CoA + diglyceride (1-16:1, 2-16:1) → pmet_r_2394 | endoplasmic reticulum membrane | - | ARE1 [YCR048W] or ARE2 [YNR019W] or DGA1 [YOR245C] | -
diacylglycerol acyltransferase (1-16:1, 2-16:1, 3-18:1), ER membrane (No1) | 2.69e-08 prot_P25628 [cytoplasm] + pmet_r_2394 [endoplasmic reticulum membrane] → CoA [endoplasmic reticulum membrane] + triglyceride (1-16:1, 2-16:1, 3-18:1) [endoplasmic reticulum membrane] | several | - | ARE1 [YCR048W] | -
diacylglycerol acyltransferase (1-16:1, 2-16:1, 3-18:1), ER membrane (No2) | 2.69e-08 prot_P53629 [cytoplasm] + pmet_r_2394 [endoplasmic reticulum membrane] → CoA [endoplasmic reticulum membrane] + triglyceride (1-16:1, 2-16:1, 3-18:1) [endoplasmic reticulum membrane] | several | - | ARE2 [YNR019W] | -
diacylglycerol acyltransferase (1-16:1, 2-16:1, 3-18:1), ER membrane (No3) | 0.00030193 prot_Q08650 [cytoplasm] + pmet_r_2394 [endoplasmic reticulum membrane] → CoA [endoplasmic reticulum membrane] + triglyceride (1-16:1, 2-16:1, 3-18:1) [endoplasmic reticulum membrane] | several | - | DGA1 [YOR245C] | -
diacylglycerol acyltransferase (1-16:1, 2-18:1, 3-18:1), ER membrane (arm) | oleoyl-CoA + diglyceride (1-16:1, 2-18:1) → pmet_r_2395 | endoplasmic reticulum membrane | - | ARE1 [YCR048W] or ARE2 [YNR019W] or DGA1 [YOR245C] | -
diacylglycerol acyltransferase (1-16:1, 2-18:1, 3-18:1), ER membrane (No1) | 2.69e-08 prot_P25628 [cytoplasm] + pmet_r_2395 [endoplasmic reticulum membrane] → CoA [endoplasmic reticulum membrane] + triglyceride (1-16:1, 2-18:1, 3-18:1) [endoplasmic reticulum membrane] | several | - | ARE1 [YCR048W] | -
diacylglycerol acyltransferase (1-16:1, 2-18:1, 3-18:1), ER membrane (No2) | 2.69e-08 prot_P53629 [cytoplasm] + pmet_r_2395 [endoplasmic reticulum membrane] → CoA [endoplasmic reticulum membrane] + triglyceride (1-16:1, 2-18:1, 3-18:1) [endoplasmic reticulum membrane] | several | - | ARE2 [YNR019W] | -
diacylglycerol acyltransferase (1-16:1, 2-18:1, 3-18:1), ER membrane (No3) | 0.00030193 prot_Q08650 [cytoplasm] + pmet_r_2395 [endoplasmic reticulum membrane] → CoA [endoplasmic reticulum membrane] + triglyceride (1-16:1, 2-18:1, 3-18:1) [endoplasmic reticulum membrane] | several | - | DGA1 [YOR245C] | -
diacylglycerol acyltransferase (1-18:0, 2-16:1, 3-18:1), ER membrane (arm) | oleoyl-CoA + diglyceride (1-18:0, 2-16:1) → pmet_r_2396 | endoplasmic reticulum membrane | - | ARE1 [YCR048W] or ARE2 [YNR019W] or DGA1 [YOR245C] | -
diacylglycerol acyltransferase (1-18:0, 2-16:1, 3-18:1), ER membrane (No1) | 2.69e-08 prot_P25628 [cytoplasm] + pmet_r_2396 [endoplasmic reticulum membrane] → CoA [endoplasmic reticulum membrane] + triglyceride (1-18:0, 2-16:1, 3-18:1) [endoplasmic reticulum membrane] | several | - | ARE1 [YCR048W] | -
diacylglycerol acyltransferase (1-18:0, 2-16:1, 3-18:1), ER membrane (No2) | 2.69e-08 prot_P53629 [cytoplasm] + pmet_r_2396 [endoplasmic reticulum membrane] → CoA [endoplasmic reticulum membrane] + triglyceride (1-18:0, 2-16:1, 3-18:1) [endoplasmic reticulum membrane] | several | - | ARE2 [YNR019W] | -
diacylglycerol acyltransferase (1-18:0, 2-16:1, 3-18:1), ER membrane (No3) | 0.00030193 prot_Q08650 [cytoplasm] + pmet_r_2396 [endoplasmic reticulum membrane] → CoA [endoplasmic reticulum membrane] + triglyceride (1-18:0, 2-16:1, 3-18:1) [endoplasmic reticulum membrane] | several | - | DGA1 [YOR245C] | -
diacylglycerol acyltransferase (1-18:0, 2-18:1, 3-18:1), ER membrane (arm) | oleoyl-CoA + diglyceride (1-18:0, 2-18:1) → pmet_r_2397 | endoplasmic reticulum membrane | - | ARE1 [YCR048W] or ARE2 [YNR019W] or DGA1 [YOR245C] | -
diacylglycerol acyltransferase (1-18:0, 2-18:1, 3-18:1), ER membrane (No1) | 2.69e-08 prot_P25628 [cytoplasm] + pmet_r_2397 [endoplasmic reticulum membrane] → CoA [endoplasmic reticulum membrane] + triglyceride (1-18:0, 2-18:1, 3-18:1) [endoplasmic reticulum membrane] | several | - | ARE1 [YCR048W] | -
diacylglycerol acyltransferase (1-18:0, 2-18:1, 3-18:1), ER membrane (No2) | 2.69e-08 prot_P53629 [cytoplasm] + pmet_r_2397 [endoplasmic reticulum membrane] → CoA [endoplasmic reticulum membrane] + triglyceride (1-18:0, 2-18:1, 3-18:1) [endoplasmic reticulum membrane] | several | - | ARE2 [YNR019W] | -
diacylglycerol acyltransferase (1-18:0, 2-18:1, 3-18:1), ER membrane (No3) | 0.00030193 prot_Q08650 [cytoplasm] + pmet_r_2397 [endoplasmic reticulum membrane] → CoA [endoplasmic reticulum membrane] + triglyceride (1-18:0, 2-18:1, 3-18:1) [endoplasmic reticulum membrane] | several | - | DGA1 [YOR245C] | -
diacylglycerol acyltransferase (1-18:1, 2-16:1, 3-18:1), ER membrane (arm) | oleoyl-CoA + diglyceride (1-18:1, 2-16:1) → pmet_r_2398 | endoplasmic reticulum membrane | - | ARE1 [YCR048W] or ARE2 [YNR019W] or DGA1 [YOR245C] | -
diacylglycerol acyltransferase (1-18:1, 2-16:1, 3-18:1), ER membrane (No1) | 2.69e-08 prot_P25628 [cytoplasm] + pmet_r_2398 [endoplasmic reticulum membrane] → CoA [endoplasmic reticulum membrane] + triglyceride (1-18:1, 2-16:1, 3-18:1) [endoplasmic reticulum membrane] | several | - | ARE1 [YCR048W] | -
diacylglycerol acyltransferase (1-18:1, 2-16:1, 3-18:1), ER membrane (No2) | 2.69e-08 prot_P53629 [cytoplasm] + pmet_r_2398 [endoplasmic reticulum membrane] → CoA [endoplasmic reticulum membrane] + triglyceride (1-18:1, 2-16:1, 3-18:1) [endoplasmic reticulum membrane] | several | - | ARE2 [YNR019W] | -
diacylglycerol acyltransferase (1-18:1, 2-16:1, 3-18:1), ER membrane (No3) | 0.00030193 prot_Q08650 [cytoplasm] + pmet_r_2398 [endoplasmic reticulum membrane] → CoA [endoplasmic reticulum membrane] + triglyceride (1-18:1, 2-16:1, 3-18:1) [endoplasmic reticulum membrane] | several | - | DGA1 [YOR245C] | -
diacylglycerol acyltransferase (1-18:1, 2-18:1, 3-18:1), ER membrane (arm) | oleoyl-CoA + diglyceride (1-18:1, 2-18:1) → pmet_r_2399 | endoplasmic reticulum membrane | - | ARE1 [YCR048W] or ARE2 [YNR019W] or DGA1 [YOR245C] | -
diacylglycerol acyltransferase (1-18:1, 2-18:1, 3-18:1), ER membrane (No1) | 2.69e-08 prot_P25628 [cytoplasm] + pmet_r_2399 [endoplasmic reticulum membrane] → CoA [endoplasmic reticulum membrane] + triglyceride (1-18:1, 2-18:1, 3-18:1) [endoplasmic reticulum membrane] | several | - | ARE1 [YCR048W] | -
diacylglycerol acyltransferase (1-18:1, 2-18:1, 3-18:1), ER membrane (No2) | 2.69e-08 prot_P53629 [cytoplasm] + pmet_r_2399 [endoplasmic reticulum membrane] → CoA [endoplasmic reticulum membrane] + triglyceride (1-18:1, 2-18:1, 3-18:1) [endoplasmic reticulum membrane] | several | - | ARE2 [YNR019W] | -
diacylglycerol acyltransferase (1-18:1, 2-18:1, 3-18:1), ER membrane (No3) | 0.00030193 prot_Q08650 [cytoplasm] + pmet_r_2399 [endoplasmic reticulum membrane] → CoA [endoplasmic reticulum membrane] + triglyceride (1-18:1, 2-18:1, 3-18:1) [endoplasmic reticulum membrane] | several | - | DGA1 [YOR245C] | -
acyl-CoA:sterol acyltransferase (palmitoleoyl-CoA:zymosterol), ER membrane (No1) | palmitoleoyl-CoA(4-) [endoplasmic reticulum membrane] + zymosterol [endoplasmic reticulum membrane] + 2.69e-08 prot_P25628 [cytoplasm] → CoA [endoplasmic reticulum membrane] + zymosteryl palmitoleate [endoplasmic reticulum membrane] | several | - | ARE1 [YCR048W] | -
acyl-CoA:sterol acyltransferase (palmitoleoyl-CoA:zymosterol), ER membrane (reversible) (No1) | CoA [endoplasmic reticulum membrane] + zymosteryl palmitoleate [endoplasmic reticulum membrane] + 2.69e-08 prot_P25628 [cytoplasm] → palmitoleoyl-CoA(4-) [endoplasmic reticulum membrane] + zymosterol [endoplasmic reticulum membrane] | several | - | ARE1 [YCR048W] | -
acyl-CoA:sterol acyltransferase (palmitoleoyl-CoA:episterol), ER membrane (No1) | palmitoleoyl-CoA(4-) [endoplasmic reticulum membrane] + episterol [endoplasmic reticulum membrane] + 2.69e-08 prot_P25628 [cytoplasm] → CoA [endoplasmic reticulum membrane] + episteryl palmitoleate [endoplasmic reticulum membrane] | several | - | ARE1 [YCR048W] | -
acyl-CoA:sterol acyltransferase (palmitoleoyl-CoA:episterol), ER membrane (reversible) (No1) | CoA [endoplasmic reticulum membrane] + episteryl palmitoleate [endoplasmic reticulum membrane] + 2.69e-08 prot_P25628 [cytoplasm] → palmitoleoyl-CoA(4-) [endoplasmic reticulum membrane] + episterol [endoplasmic reticulum membrane] | several | - | ARE1 [YCR048W] | -
acyl-CoA:sterol acyltransferase (palmitoleoyl-CoA:ergosterol), ER membrane (arm) | palmitoleoyl-CoA(4-) + ergosterol → pmet_r_0132 | endoplasmic reticulum membrane | - | ARE1 [YCR048W] or ARE2 [YNR019W] | -
acyl-CoA:sterol acyltransferase (palmitoleoyl-CoA:ergosterol), ER membrane (No1) | 2.69e-08 prot_P25628 [cytoplasm] + pmet_r_0132 [endoplasmic reticulum membrane] → CoA [endoplasmic reticulum membrane] + ergosteryl palmitoleate [endoplasmic reticulum membrane] | several | - | ARE1 [YCR048W] | -
acyl-CoA:sterol acyltransferase (palmitoleoyl-CoA:ergosterol), ER membrane (reversible) (arm) | CoA + ergosteryl palmitoleate → pmet_r_0132_REV | endoplasmic reticulum membrane | - | ARE1 [YCR048W] or ARE2 [YNR019W] | -
acyl-CoA:sterol acyltransferase (palmitoleoyl-CoA:ergosterol), ER membrane (reversible) (No1) | 2.69e-08 prot_P25628 [cytoplasm] + pmet_r_0132_REV [endoplasmic reticulum membrane] → palmitoleoyl-CoA(4-) [endoplasmic reticulum membrane] + ergosterol [endoplasmic reticulum membrane] | several | - | ARE1 [YCR048W] | -
acyl-CoA:sterol acyltransferase (palmitoleoyl-CoA:fecosterol), ER membrane (No1) | palmitoleoyl-CoA(4-) [endoplasmic reticulum membrane] + fecosterol [endoplasmic reticulum membrane] + 2.69e-08 prot_P25628 [cytoplasm] → CoA [endoplasmic reticulum membrane] + fecosteryl palmitoleate [endoplasmic reticulum membrane] | several | - | ARE1 [YCR048W] | -
acyl-CoA:sterol acyltransferase (palmitoleoyl-CoA:fecosterol), ER membrane (reversible) (No1) | CoA [endoplasmic reticulum membrane] + fecosteryl palmitoleate [endoplasmic reticulum membrane] + 2.69e-08 prot_P25628 [cytoplasm] → palmitoleoyl-CoA(4-) [endoplasmic reticulum membrane] + fecosterol [endoplasmic reticulum membrane] | several | - | ARE1 [YCR048W] | -
acyl-CoA:sterol acyltransferase (palmitoleoyl-CoA:lanosterol), ER membrane (No1) | palmitoleoyl-CoA(4-) [endoplasmic reticulum membrane] + lanosterol [endoplasmic reticulum membrane] + 2.69e-08 prot_P25628 [cytoplasm] → CoA [endoplasmic reticulum membrane] + lanosteryl palmitoleate [endoplasmic reticulum membrane] | several | - | ARE1 [YCR048W] | -
acyl-CoA:sterol acyltransferase (palmitoleoyl-CoA:lanosterol), ER membrane (reversible) (No1) | CoA [endoplasmic reticulum membrane] + lanosteryl palmitoleate [endoplasmic reticulum membrane] + 2.69e-08 prot_P25628 [cytoplasm] → palmitoleoyl-CoA(4-) [endoplasmic reticulum membrane] + lanosterol [endoplasmic reticulum membrane] | several | - | ARE1 [YCR048W] | -
diacylglycerol acyltransferase (1-16:0, 2-16:1, 3-16:1), ER membrane (arm) | palmitoleoyl-CoA(4-) + diglyceride (1-16:0, 2-16:1) → pmet_r_2376 | endoplasmic reticulum membrane | - | ARE1 [YCR048W] or ARE2 [YNR019W] or DGA1 [YOR245C] | -
diacylglycerol acyltransferase (1-16:0, 2-16:1, 3-16:1), ER membrane (No1) | 2.69e-08 prot_P25628 [cytoplasm] + pmet_r_2376 [endoplasmic reticulum membrane] → CoA [endoplasmic reticulum membrane] + triglyceride (1-16:0, 2-16:1, 3-16:1) [endoplasmic reticulum membrane] | several | - | ARE1 [YCR048W] | -
diacylglycerol acyltransferase (1-16:0, 2-16:1, 3-16:1), ER membrane (No2) | 2.69e-08 prot_P53629 [cytoplasm] + pmet_r_2376 [endoplasmic reticulum membrane] → CoA [endoplasmic reticulum membrane] + triglyceride (1-16:0, 2-16:1, 3-16:1) [endoplasmic reticulum membrane] | several | - | ARE2 [YNR019W] | -
diacylglycerol acyltransferase (1-16:0, 2-16:1, 3-16:1), ER membrane (No3) | 0.00030193 prot_Q08650 [cytoplasm] + pmet_r_2376 [endoplasmic reticulum membrane] → CoA [endoplasmic reticulum membrane] + triglyceride (1-16:0, 2-16:1, 3-16:1) [endoplasmic reticulum membrane] | several | - | DGA1 [YOR245C] | -
diacylglycerol acyltransferase (1-16:0, 2-18:1, 3-16:1), ER membrane (arm) | palmitoleoyl-CoA(4-) + diglyceride (1-16:0, 2-18:1) → pmet_r_2377 | endoplasmic reticulum membrane | - | ARE1 [YCR048W] or ARE2 [YNR019W] or DGA1 [YOR245C] | -
diacylglycerol acyltransferase (1-16:0, 2-18:1, 3-16:1), ER membrane (No1) | 2.69e-08 prot_P25628 [cytoplasm] + pmet_r_2377 [endoplasmic reticulum membrane] → CoA [endoplasmic reticulum membrane] + triglyceride (1-16:0, 2-18:1, 3-16:1) [endoplasmic reticulum membrane] | several | - | ARE1 [YCR048W] | -
diacylglycerol acyltransferase (1-16:0, 2-18:1, 3-16:1), ER membrane (No2) | 2.69e-08 prot_P53629 [cytoplasm] + pmet_r_2377 [endoplasmic reticulum membrane] → CoA [endoplasmic reticulum membrane] + triglyceride (1-16:0, 2-18:1, 3-16:1) [endoplasmic reticulum membrane] | several | - | ARE2 [YNR019W] | -
diacylglycerol acyltransferase (1-16:0, 2-18:1, 3-16:1), ER membrane (No3) | 0.00030193 prot_Q08650 [cytoplasm] + pmet_r_2377 [endoplasmic reticulum membrane] → CoA [endoplasmic reticulum membrane] + triglyceride (1-16:0, 2-18:1, 3-16:1) [endoplasmic reticulum membrane] | several | - | DGA1 [YOR245C] | -
diacylglycerol acyltransferase (1-16:1, 2-16:1, 3-16:1), ER membrane (arm) | palmitoleoyl-CoA(4-) + diglyceride (1-16:1, 2-16:1) → pmet_r_2378 | endoplasmic reticulum membrane | - | ARE1 [YCR048W] or ARE2 [YNR019W] or DGA1 [YOR245C] | -
diacylglycerol acyltransferase (1-16:1, 2-16:1, 3-16:1), ER membrane (No1) | 2.69e-08 prot_P25628 [cytoplasm] + pmet_r_2378 [endoplasmic reticulum membrane] → CoA [endoplasmic reticulum membrane] + triglyceride (1-16:1, 2-16:1, 3-16:1) [endoplasmic reticulum membrane] | several | - | ARE1 [YCR048W] | -
diacylglycerol acyltransferase (1-16:1, 2-16:1, 3-16:1), ER membrane (No2) | 2.69e-08 prot_P53629 [cytoplasm] + pmet_r_2378 [endoplasmic reticulum membrane] → CoA [endoplasmic reticulum membrane] + triglyceride (1-16:1, 2-16:1, 3-16:1) [endoplasmic reticulum membrane] | several | - | ARE2 [YNR019W] | -
diacylglycerol acyltransferase (1-16:1, 2-16:1, 3-16:1), ER membrane (No3) | 0.00030193 prot_Q08650 [cytoplasm] + pmet_r_2378 [endoplasmic reticulum membrane] → CoA [endoplasmic reticulum membrane] + triglyceride (1-16:1, 2-16:1, 3-16:1) [endoplasmic reticulum membrane] | several | - | DGA1 [YOR245C] | -
diacylglycerol acyltransferase (1-16:1, 2-18:1, 3-16:1), ER membrane (arm) | palmitoleoyl-CoA(4-) + diglyceride (1-16:1, 2-18:1) → pmet_r_2379 | endoplasmic reticulum membrane | - | ARE1 [YCR048W] or ARE2 [YNR019W] or DGA1 [YOR245C] | -
diacylglycerol acyltransferase (1-16:1, 2-18:1, 3-16:1), ER membrane (No1) | 2.69e-08 prot_P25628 [cytoplasm] + pmet_r_2379 [endoplasmic reticulum membrane] → CoA [endoplasmic reticulum membrane] + triglyceride (1-16:1, 2-18:1, 3-16:1) [endoplasmic reticulum membrane] | several | - | ARE1 [YCR048W] | -
diacylglycerol acyltransferase (1-16:1, 2-18:1, 3-16:1), ER membrane (No2) | 2.69e-08 prot_P53629 [cytoplasm] + pmet_r_2379 [endoplasmic reticulum membrane] → CoA [endoplasmic reticulum membrane] + triglyceride (1-16:1, 2-18:1, 3-16:1) [endoplasmic reticulum membrane] | several | - | ARE2 [YNR019W] | -
diacylglycerol acyltransferase (1-16:1, 2-18:1, 3-16:1), ER membrane (No3) | 0.00030193 prot_Q08650 [cytoplasm] + pmet_r_2379 [endoplasmic reticulum membrane] → CoA [endoplasmic reticulum membrane] + triglyceride (1-16:1, 2-18:1, 3-16:1) [endoplasmic reticulum membrane] | several | - | DGA1 [YOR245C] | -
diacylglycerol acyltransferase (1-18:0, 2-16:1, 3-16:1), ER membrane (arm) | palmitoleoyl-CoA(4-) + diglyceride (1-18:0, 2-16:1) → pmet_r_2380 | endoplasmic reticulum membrane | - | ARE1 [YCR048W] or ARE2 [YNR019W] or DGA1 [YOR245C] | -
diacylglycerol acyltransferase (1-18:0, 2-16:1, 3-16:1), ER membrane (No1) | 2.69e-08 prot_P25628 [cytoplasm] + pmet_r_2380 [endoplasmic reticulum membrane] → CoA [endoplasmic reticulum membrane] + triglyceride (1-18:0, 2-16:1, 3-16:1) [endoplasmic reticulum membrane] | several | - | ARE1 [YCR048W] | -
diacylglycerol acyltransferase (1-18:0, 2-16:1, 3-16:1), ER membrane (No2) | 2.69e-08 prot_P53629 [cytoplasm] + pmet_r_2380 [endoplasmic reticulum membrane] → CoA [endoplasmic reticulum membrane] + triglyceride (1-18:0, 2-16:1, 3-16:1) [endoplasmic reticulum membrane] | several | - | ARE2 [YNR019W] | -
diacylglycerol acyltransferase (1-18:0, 2-16:1, 3-16:1), ER membrane (No3) | 0.00030193 prot_Q08650 [cytoplasm] + pmet_r_2380 [endoplasmic reticulum membrane] → CoA [endoplasmic reticulum membrane] + triglyceride (1-18:0, 2-16:1, 3-16:1) [endoplasmic reticulum membrane] | several | - | DGA1 [YOR245C] | -
diacylglycerol acyltransferase (1-18:0, 2-18:1, 3-16:1), ER membrane (arm) | palmitoleoyl-CoA(4-) + diglyceride (1-18:0, 2-18:1) → pmet_r_2381 | endoplasmic reticulum membrane | - | ARE1 [YCR048W] or ARE2 [YNR019W] or DGA1 [YOR245C] | -
diacylglycerol acyltransferase (1-18:0, 2-18:1, 3-16:1), ER membrane (No1) | 2.69e-08 prot_P25628 [cytoplasm] + pmet_r_2381 [endoplasmic reticulum membrane] → CoA [endoplasmic reticulum membrane] + triglyceride (1-18:0, 2-18:1, 3-16:1) [endoplasmic reticulum membrane] | several | - | ARE1 [YCR048W] | -
diacylglycerol acyltransferase (1-18:0, 2-18:1, 3-16:1), ER membrane (No2) | 2.69e-08 prot_P53629 [cytoplasm] + pmet_r_2381 [endoplasmic reticulum membrane] → CoA [endoplasmic reticulum membrane] + triglyceride (1-18:0, 2-18:1, 3-16:1) [endoplasmic reticulum membrane] | several | - | ARE2 [YNR019W] | -
diacylglycerol acyltransferase (1-18:0, 2-18:1, 3-16:1), ER membrane (No3) | 0.00030193 prot_Q08650 [cytoplasm] + pmet_r_2381 [endoplasmic reticulum membrane] → CoA [endoplasmic reticulum membrane] + triglyceride (1-18:0, 2-18:1, 3-16:1) [endoplasmic reticulum membrane] | several | - | DGA1 [YOR245C] | -
diacylglycerol acyltransferase (1-18:1, 2-16:1, 3-16:1), ER membrane (arm) | palmitoleoyl-CoA(4-) + diglyceride (1-18:1, 2-16:1) → pmet_r_2382 | endoplasmic reticulum membrane | - | ARE1 [YCR048W] or ARE2 [YNR019W] or DGA1 [YOR245C] | -
diacylglycerol acyltransferase (1-18:1, 2-16:1, 3-16:1), ER membrane (No1) | 2.69e-08 prot_P25628 [cytoplasm] + pmet_r_2382 [endoplasmic reticulum membrane] → CoA [endoplasmic reticulum membrane] + triglyceride (1-18:1, 2-16:1, 3-16:1) [endoplasmic reticulum membrane] | several | - | ARE1 [YCR048W] | -
diacylglycerol acyltransferase (1-18:1, 2-16:1, 3-16:1), ER membrane (No2) | 2.69e-08 prot_P53629 [cytoplasm] + pmet_r_2382 [endoplasmic reticulum membrane] → CoA [endoplasmic reticulum membrane] + triglyceride (1-18:1, 2-16:1, 3-16:1) [endoplasmic reticulum membrane] | several | - | ARE2 [YNR019W] | -
diacylglycerol acyltransferase (1-18:1, 2-16:1, 3-16:1), ER membrane (No3) | 0.00030193 prot_Q08650 [cytoplasm] + pmet_r_2382 [endoplasmic reticulum membrane] → CoA [endoplasmic reticulum membrane] + triglyceride (1-18:1, 2-16:1, 3-16:1) [endoplasmic reticulum membrane] | several | - | DGA1 [YOR245C] | -
diacylglycerol acyltransferase (1-18:1, 2-18:1, 3-16:1), ER membrane (arm) | palmitoleoyl-CoA(4-) + diglyceride (1-18:1, 2-18:1) → pmet_r_2383 | endoplasmic reticulum membrane | - | ARE1 [YCR048W] or ARE2 [YNR019W] or DGA1 [YOR245C] | -
diacylglycerol acyltransferase (1-18:1, 2-18:1, 3-16:1), ER membrane (No1) | 2.69e-08 prot_P25628 [cytoplasm] + pmet_r_2383 [endoplasmic reticulum membrane] → CoA [endoplasmic reticulum membrane] + triglyceride (1-18:1, 2-18:1, 3-16:1) [endoplasmic reticulum membrane] | several | - | ARE1 [YCR048W] | -
diacylglycerol acyltransferase (1-18:1, 2-18:1, 3-16:1), ER membrane (No2) | 2.69e-08 prot_P53629 [cytoplasm] + pmet_r_2383 [endoplasmic reticulum membrane] → CoA [endoplasmic reticulum membrane] + triglyceride (1-18:1, 2-18:1, 3-16:1) [endoplasmic reticulum membrane] | several | - | ARE2 [YNR019W] | -
diacylglycerol acyltransferase (1-18:1, 2-18:1, 3-16:1), ER membrane (No3) | 0.00030193 prot_Q08650 [cytoplasm] + pmet_r_2383 [endoplasmic reticulum membrane] → CoA [endoplasmic reticulum membrane] + triglyceride (1-18:1, 2-18:1, 3-16:1) [endoplasmic reticulum membrane] | several | - | DGA1 [YOR245C] | -
acyl-CoA:sterol acyltransferase (palmitoleoyl-CoA:ergosterol), ER membrane (reversible) (No2) | 2.69e-08 prot_P53629 [cytoplasm] + pmet_r_0132_REV [endoplasmic reticulum membrane] → palmitoleoyl-CoA(4-) [endoplasmic reticulum membrane] + ergosterol [endoplasmic reticulum membrane] | several | - | ARE2 [YNR019W] | -
acyl-CoA:sterol acyltransferase (palmitoleoyl-CoA:ergosterol), ER membrane (No2) | 2.69e-08 prot_P53629 [cytoplasm] + pmet_r_0132 [endoplasmic reticulum membrane] → CoA [endoplasmic reticulum membrane] + ergosteryl palmitoleate [endoplasmic reticulum membrane] | several | - | ARE2 [YNR019W] | -
acyl-CoA:sterol acyltransferase (oleoyl-CoA:ergosterol), ER membrane (reversible) (No2) | 2.69e-08 prot_P53629 [cytoplasm] + pmet_r_0127_REV [endoplasmic reticulum membrane] → oleoyl-CoA [endoplasmic reticulum membrane] + ergosterol [endoplasmic reticulum membrane] | several | - | ARE2 [YNR019W] | -
acyl-CoA:sterol acyltransferase (oleoyl-CoA:ergosterol), ER membrane (No2) | pmet_r_0127 [endoplasmic reticulum membrane] + 2.69e-08 prot_P53629 [cytoplasm] → CoA [endoplasmic reticulum membrane] + ergosteryl oleate [endoplasmic reticulum membrane] | several | - | ARE2 [YNR019W] | -

Subsystem: Steroid biosynthesis